One subsystem of Path2Models BMID000000141871, a genome-scale metabolic model of Xenorhabdus bovienii (strain SS-2004): 2 reactions and 10 genes.
The model assigns no subsystems; reactions are grouped by the KEGG pathway of their KEGG reaction, so a group may be only a fragment of its pathway. Arrows are two-way because the pipeline did not curate directions.

reaction | equation | compartment | EC | gene rule | PMID
D-alanine:D-alanine ligase (ADP-forming) | H(+) + D-alanyl-D-alanine + ADP + phosphate <=> 2 D-alanine zwitterion + ATP | intracellular | 6.3.2.4 | XBJ1_3474 or MetaCyc_GHLH_106_MONOMER or MetaCyc_GHLH_3470_MONOMER | -
alanine racemase | D-alanine zwitterion <=> L-alanine zwitterion | intracellular | 5.1.1.1 | XBJ1_2455 or XBJ1_3817 or XBJ1_3912 or MetaCyc_GHLH_2440_MONOMER or MetaCyc_GHLH_3723_MONOMER or MetaCyc_GHLH_3810_MONOMER or MetaCyc_GHLH_3905_MONOMER | -

Genes: XBJ1_3474, MetaCyc_GHLH_106_MONOMER, MetaCyc_GHLH_3470_MONOMER, XBJ1_2455, XBJ1_3817, XBJ1_3912, MetaCyc_GHLH_2440_MONOMER, MetaCyc_GHLH_3723_MONOMER, MetaCyc_GHLH_3810_MONOMER, MetaCyc_GHLH_3905_MONOMER

Subsystem: D-Alanine metabolism